Allomuricauda_algicola (AuReMe/HoloInteract): ethylene biosynthesis V (engineered)
Organism: Flagellimonas algicola
5 reactions and 5 genes.

- 2-phospho-D-glycerate ⇌ phosphoenolpyruvate + H2O in the cytosol. phosphopyruvate hydratase, encoded by FGG15_RS08390.
- phosphoenolpyruvate + hydrogencarbonate → phosphate + oxaloacetate in the cytosol. phosphoenolpyruvate carboxylase, encoded by FGG15_RS19305.
- acetyl-CoA + H2O + oxaloacetate → citrate + coenzyme A + H+ in the cytosol. citrate synthase, encoded by FGG15_RS08380.
- 2-phospho-D-glycerate ⇌ 3-phospho-D-glycerate in the cytosol. 2,3-bisphosphoglycerate-independent phosphoglycerate mutase, encoded by FGG15_RS16580.
- D-threo-isocitrate + NADP+ ⇌ 2-oxoglutarate + CO2 + NADPH in the cytosol. NADP-dependent isocitrate dehydrogenase, encoded by FGG15_RS04670.